Pathway: Biosynthesis of secondary metabolites - Enterobacter huaxiensis (part 1 of 3)
KEGG pathway ehu01110
Organism: Enterobacter huaxiensis (Prokaryotes > Bacteria > Enterobacteria > Enterobacter)
The steps and any description are KEGG's general ones. This genome's genes are matched to them by orthology.
Class: Pathway map

[Heme biosynthesis, plants and bacteria, glutamate => heme (module M00121, complete in this genome)]
1. L-Glutamate <=> L-Glutamyl-tRNA(Glu). tRNA(Glu) + L-Glutamate + ATP <=> L-Glutamyl-tRNA(Glu) + Diphosphate + AMP (R05578, EC 6.1.1.17). Catalysed by glutamyl-tRNA synthetase: gltX (D5067_0006760).
2. L-Glutamyl-tRNA(Glu) <=> (S)-4-Amino-5-oxopentanoate. L-Glutamyl-tRNA(Glu) + NADPH + H+ <=> (S)-4-Amino-5-oxopentanoate + tRNA(Glu) + NADP+ (R04109, EC 1.2.1.70). Catalysed by glutamyl-tRNA reductase: hemA (D5067_0010005).
3. (S)-4-Amino-5-oxopentanoate <=> 5-Aminolevulinate. 5-Aminolevulinate <=> (S)-4-Amino-5-oxopentanoate (R02272, EC 5.4.3.8). Catalysed by glutamate-1-semialdehyde 2,1-aminomutase: hemL (D5067_0018890).
4. 5-Aminolevulinate <=> Porphobilinogen. 2 5-Aminolevulinate <=> Porphobilinogen + 2 H2O (R00036, EC 4.2.1.24). Catalysed by porphobilinogen synthase: hemB (D5067_0018125).
5. Porphobilinogen <=> Hydroxymethylbilane. 4 Porphobilinogen + H2O <=> Hydroxymethylbilane + 4 Ammonia (R00084, EC 2.5.1.61). Catalysed by hydroxymethylbilane synthase: hemC (D5067_0000890).
6. Hydroxymethylbilane <=> Uroporphyrinogen III. Hydroxymethylbilane <=> Uroporphyrinogen III + H2O (R03165, EC 4.2.1.75). Catalysed by uroporphyrinogen-III synthase: hemD (D5067_0000885).
7. Uroporphyrinogen III <=> Coproporphyrinogen III. Uroporphyrinogen III <=> Coproporphyrinogen III + 4 CO2 (R03197, EC 4.1.1.37). Catalysed by uroporphyrinogen decarboxylase: hemE (D5067_0022035).
8. Coproporphyrinogen III <=> Protoporphyrinogen IX. Coproporphyrinogen III + Oxygen <=> Protoporphyrinogen IX + 2 CO2 + 2 H2O (R03220, EC 1.3.3.3). Catalysed by coproporphyrinogen III oxidase: hemF (D5067_0006615). Alternatively: Coproporphyrinogen III + 2 S-Adenosyl-L-methionine <=> Protoporphyrinogen IX + 2 CO2 + 2 L-Methionine + 2 5'-Deoxyadenosine (R06895, EC 1.3.98.3). Catalysed by oxygen-independent coproporphyrinogen III oxidase: hemN (D5067_0023165).
9. Protoporphyrinogen IX <=> Protoporphyrin. Protoporphyrinogen IX + 3 Quinone <=> Protoporphyrin + 3 Hydroquinone (R09489, EC 1.3.5.3). Catalysed by menaquinone-dependent protoporphyrinogen oxidase: hemG (D5067_0001085).
10. Protoporphyrin <=> Heme. Protoporphyrin + Fe2+ <=> Heme + 2 H+ (R00310, EC 4.98.1.1). Catalysed by protoporphyrin/coproporphyrin ferrochelatase: D5067_0017535.

[Valine/isoleucine biosynthesis, pyruvate => valine / 2-oxobutanoate => isoleucine (module M00019, complete in this genome)]
1. Pyruvate <=> (S)-2-Acetolactate. (S)-2-Acetolactate + CO2 <=> 2 Pyruvate (R00226, EC 2.2.1.6). Catalysed by acetolactate synthase I/II/III large subunit: ilvB (D5067_0000175), D5067_0004050, alsS (D5067_0017040), ilvI (D5067_0019295), D5067_0022580; acetolactate synthase I/III small subunit: ilvN (D5067_0000180), ilvN (D5067_0019290); acetolactate synthase II small subunit: ilvM (D5067_0022575).
2. (S)-2-Acetolactate <=> 3-Hydroxy-3-methyl-2-oxobutanoic acid (R05071, EC 1.1.1.86). Catalysed by ketol-acid reductoisomerase: ilvC (D5067_0022550).
3. 3-Hydroxy-3-methyl-2-oxobutanoic acid <=> (R)-2,3-Dihydroxy-3-methylbutanoate. (R)-2,3-Dihydroxy-3-methylbutanoate + NADP+ <=> 3-Hydroxy-3-methyl-2-oxobutanoic acid + NADPH + H+ (R04440, EC 1.1.1.86). Catalysed by ketol-acid reductoisomerase: ilvC.
- Alternative to steps 2-3: (S)-2-Acetolactate => (R)-2,3-Dihydroxy-3-methylbutanoate. (R)-2,3-Dihydroxy-3-methylbutanoate + NADP+ <=> (S)-2-Acetolactate + NADPH + H+ (R04439, EC 1.1.1.86). Catalysed by ketol-acid reductoisomerase: ilvC.
4. (R)-2,3-Dihydroxy-3-methylbutanoate <=> 3-Methyl-2-oxobutanoic acid. (R)-2,3-Dihydroxy-3-methylbutanoate <=> 3-Methyl-2-oxobutanoic acid + H2O (R04441, EC 4.2.1.9). Catalysed by dihydroxy-acid dehydratase: ilvD (D5067_0022565).
5. 3-Methyl-2-oxobutanoic acid <=> L-Valine. L-Valine + 2-Oxoglutarate <=> 3-Methyl-2-oxobutanoic acid + L-Glutamate (R01214, EC 2.6.1.42). Catalysed by branched-chain amino acid aminotransferase: ilvE (D5067_0022570).
6. New starting compound: 2-Oxobutanoate <=> (S)-2-Aceto-2-hydroxybutanoate. Pyruvate + 2-Oxobutanoate <=> (S)-2-Aceto-2-hydroxybutanoate + CO2 (R08648, EC 2.2.1.6). Catalysed by acetolactate synthase I/II/III large subunit: ilvB, D5067_0004050, alsS, ilvI, D5067_0022580; acetolactate synthase I/III small subunit: ilvN; acetolactate synthase II small subunit: ilvM.
7. (S)-2-Aceto-2-hydroxybutanoate <=> (R)-3-Hydroxy-3-methyl-2-oxopentanoate (R05069, EC 1.1.1.86). Catalysed by ketol-acid reductoisomerase: ilvC.
8. (R)-3-Hydroxy-3-methyl-2-oxopentanoate <=> (R)-2,3-Dihydroxy-3-methylpentanoate. (R)-2,3-Dihydroxy-3-methylpentanoate + NADP+ <=> (R)-3-Hydroxy-3-methyl-2-oxopentanoate + NADPH + H+ (R05068, EC 1.1.1.86). Catalysed by ketol-acid reductoisomerase: ilvC.
9. (R)-2,3-Dihydroxy-3-methylpentanoate <=> (S)-3-Methyl-2-oxopentanoic acid. (R)-2,3-Dihydroxy-3-methylpentanoate <=> (S)-3-Methyl-2-oxopentanoic acid + H2O (R05070, EC 4.2.1.9). Catalysed by dihydroxy-acid dehydratase: ilvD.
10. (S)-3-Methyl-2-oxopentanoic acid <=> L-Isoleucine. L-Isoleucine + 2-Oxoglutarate <=> (S)-3-Methyl-2-oxopentanoic acid + L-Glutamate (R02199, EC 2.6.1.42). Catalysed by branched-chain amino acid aminotransferase: ilvE.

[Histidine biosynthesis, PRPP => histidine (module M00026, complete in this genome)]
1. 5-Phospho-alpha-D-ribose 1-diphosphate <=> 1-(5-Phospho-D-ribosyl)-ATP. 1-(5-Phospho-D-ribosyl)-ATP + Diphosphate <=> ATP + 5-Phospho-alpha-D-ribose 1-diphosphate (R01071, EC 2.4.2.17). Catalysed by ATP phosphoribosyltransferase: hisG (D5067_0008540).
2. 1-(5-Phospho-D-ribosyl)-ATP <=> Phosphoribosyl-AMP. 1-(5-Phospho-D-ribosyl)-ATP + H2O <=> Phosphoribosyl-AMP + Diphosphate (R04035, EC 3.6.1.31). Catalysed by phosphoribosyl-AMP cyclohydrolase / phosphoribosyl-ATP pyrophosphohydrolase: D5067_0008505.
3. Phosphoribosyl-AMP <=> 5-(5-Phospho-D-ribosylaminoformimino)-1-(5-phosphoribosyl)-imidazole-4-carboxamide. Phosphoribosyl-AMP + H2O <=> 5-(5-Phospho-D-ribosylaminoformimino)-1-(5-phosphoribosyl)-imidazole-4-carboxamide (R04037, EC 3.5.4.19). Catalysed by phosphoribosyl-AMP cyclohydrolase / phosphoribosyl-ATP pyrophosphohydrolase: D5067_0008505.
4. 5-(5-Phospho-D-ribosylaminoformimino)-1-(5-phosphoribosyl)-imidazole-4-carboxamide <=> N-(5'-Phospho-D-1'-ribulosylformimino)-5-amino-1-(5''-phospho-D-ribosyl)-4-imidazolecarboxamide (R04640, EC 5.3.1.16). Catalysed by phosphoribosylformimino-5-aminoimidazole carboxamide ribotide isomerase: hisA (D5067_0008515).
5. N-(5'-Phospho-D-1'-ribulosylformimino)-5-amino-1-(5''-phospho-D-ribosyl)-4-imidazolecarboxamide <=> D-erythro-1-(Imidazol-4-yl)glycerol 3-phosphate. N-(5'-Phospho-D-1'-ribulosylformimino)-5-amino-1-(5''-phospho-D-ribosyl)-4-imidazolecarboxamide + L-Glutamine <=> D-erythro-1-(Imidazol-4-yl)glycerol 3-phosphate + 1-(5'-Phosphoribosyl)-5-amino-4-imidazolecarboxamide + L-Glutamate (R04558, EC 4.3.2.10). Catalysed by imidazole glycerol-phosphate synthase subunit HisF: hisF (D5067_0008510); imidazole glycerol-phosphate synthase subunit HisH: hisH (D5067_0008520).
6. D-erythro-1-(Imidazol-4-yl)glycerol 3-phosphate <=> 3-(Imidazol-4-yl)-2-oxopropyl phosphate. D-erythro-1-(Imidazol-4-yl)glycerol 3-phosphate <=> 3-(Imidazol-4-yl)-2-oxopropyl phosphate + H2O (R03457, EC 4.2.1.19). Catalysed by imidazoleglycerol-phosphate dehydratase / histidinol-phosphatase: hisB (D5067_0008525).
7. 3-(Imidazol-4-yl)-2-oxopropyl phosphate <=> L-Histidinol phosphate. L-Histidinol phosphate + 2-Oxoglutarate <=> 3-(Imidazol-4-yl)-2-oxopropyl phosphate + L-Glutamate (R03243, EC 2.6.1.9). Catalysed by histidinol-phosphate aminotransferase: hisC (D5067_0008530).
8. L-Histidinol phosphate <=> L-Histidinol. L-Histidinol phosphate + H2O <=> L-Histidinol + Orthophosphate (R03013, EC 3.1.3.15). Catalysed by imidazoleglycerol-phosphate dehydratase / histidinol-phosphatase: hisB.
9. L-Histidinol <=> L-Histidinal. L-Histidinol + NAD+ <=> L-Histidinal + NADH + H+ (R03012, EC 1.1.1.23). Catalysed by histidinol dehydrogenase: hisD (D5067_0008535).
10. L-Histidinal <=> L-Histidine. L-Histidinal + H2O + NAD+ <=> L-Histidine + NADH + H+ (R01163, EC 1.1.1.23). Catalysed by histidinol dehydrogenase: hisD.

[Riboflavin biosynthesis, plants and bacteria, GTP => riboflavin/FMN/FAD (module M00125, complete in this genome)]
1. GTP <=> 2,5-Diamino-6-(5-phospho-D-ribosylamino)pyrimidin-4(3H)-one. GTP + 4 H2O <=> Formate + 2,5-Diamino-6-(5-phospho-D-ribosylamino)pyrimidin-4(3H)-one + 2 Orthophosphate (R00425, EC 3.5.4.25). Catalysed by GTP cyclohydrolase II: ribA (D5067_0010370).
2. 2,5-Diamino-6-(5-phospho-D-ribosylamino)pyrimidin-4(3H)-one <=> 5-Amino-6-(5'-phosphoribosylamino)uracil. 2,5-Diamino-6-(5-phospho-D-ribosylamino)pyrimidin-4(3H)-one + H2O <=> 5-Amino-6-(5'-phosphoribosylamino)uracil + Ammonia (R03459, EC 3.5.4.26). Catalysed by diaminohydroxyphosphoribosylaminopyrimidine deaminase / 5-amino-6-(5-phosphoribosylamino)uracil reductase: ribD (D5067_0017895).
3. 5-Amino-6-(5'-phosphoribosylamino)uracil <=> 5-Amino-6-(5'-phospho-D-ribitylamino)uracil. 5-Amino-6-(5'-phospho-D-ribitylamino)uracil + NADP+ <=> 5-Amino-6-(5'-phosphoribosylamino)uracil + NADPH + H+ (R03458, EC 1.1.1.193). Catalysed by diaminohydroxyphosphoribosylaminopyrimidine deaminase / 5-amino-6-(5-phosphoribosylamino)uracil reductase: ribD.
4. 5-Amino-6-(5'-phospho-D-ribitylamino)uracil <=> 5-Amino-6-(1-D-ribitylamino)uracil. 5-Amino-6-(5'-phospho-D-ribitylamino)uracil + H2O <=> 5-Amino-6-(1-D-ribitylamino)uracil + Orthophosphate (R07280, EC 3.1.3.104). Catalysed by FMN hydrolase / 5-amino-6-(5-phospho-D-ribitylamino)uracil phosphatase: D5067_0015640; FMN hydrolase / 5-amino-6-(5-phospho-D-ribitylamino)uracil phosphatase: yigB (D5067_0000925).
5. New starting compound: D-Ribulose 5-phosphate <=> L-3,4-Dihydroxybutan-2-one 4-phosphate. D-Ribulose 5-phosphate <=> L-3,4-Dihydroxybutan-2-one 4-phosphate + Formate (R07281, EC 4.1.99.12). Catalysed by 3,4-dihydroxy 2-butanone 4-phosphate synthase: ribB (D5067_0003395).
6. 5-Amino-6-(1-D-ribitylamino)uracil + L-3,4-Dihydroxybutan-2-one 4-phosphate <=> 6,7-Dimethyl-8-(D-ribityl)lumazine. 5-Amino-6-(1-D-ribitylamino)uracil + L-3,4-Dihydroxybutan-2-one 4-phosphate <=> 6,7-Dimethyl-8-(D-ribityl)lumazine + 2 H2O + Orthophosphate (R04457, EC 2.5.1.78). Catalysed by 6,7-dimethyl-8-ribityllumazine synthase: ribE (D5067_0017890).
7. 6,7-Dimethyl-8-(D-ribityl)lumazine <=> Riboflavin. 2 6,7-Dimethyl-8-(D-ribityl)lumazine <=> Riboflavin + 5-Amino-6-(1-D-ribitylamino)uracil (R00066, EC 2.5.1.9). Catalysed by riboflavin synthase: D5067_0013245.
8. Riboflavin <=> FMN. ATP + Riboflavin <=> ADP + FMN (R00549, EC 2.7.1.26). Catalysed by riboflavin kinase / FMN adenylyltransferase: ribF (D5067_0019545).
9. FMN <=> FAD. ATP + FMN <=> Diphosphate + FAD (R00161, EC 2.7.7.2). Catalysed by riboflavin kinase / FMN adenylyltransferase: ribF.

[Menaquinone biosynthesis, chorismate (+ polyprenyl-PP) => menaquinol (module M00116, complete in this genome)]
1. Chorismate <=> Isochorismate (R01717, EC 5.4.4.2). Catalysed by isochorismate synthase: entC (D5067_0016895); menaquinone-specific isochorismate synthase: menF (D5067_0007360).
2. Isochorismate <=> 2-Succinyl-5-enolpyruvyl-6-hydroxy-3-cyclohexene-1-carboxylate. Isochorismate + 2-Oxoglutarate <=> 2-Succinyl-5-enolpyruvyl-6-hydroxy-3-cyclohexene-1-carboxylate + CO2 (R08165, EC 2.2.1.9). Catalysed by 2-succinyl-5-enolpyruvyl-6-hydroxy-3-cyclohexene-1-carboxylate synthase: menD (D5067_0007365).
3. 2-Succinyl-5-enolpyruvyl-6-hydroxy-3-cyclohexene-1-carboxylate <=> (1R,6R)-6-Hydroxy-2-succinylcyclohexa-2,4-diene-1-carboxylate. 2-Succinyl-5-enolpyruvyl-6-hydroxy-3-cyclohexene-1-carboxylate <=> (1R,6R)-6-Hydroxy-2-succinylcyclohexa-2,4-diene-1-carboxylate + Pyruvate (R08166, EC 4.2.99.20). Catalysed by 2-succinyl-6-hydroxy-2,4-cyclohexadiene-1-carboxylate synthase: menH (D5067_0007370).
4. (1R,6R)-6-Hydroxy-2-succinylcyclohexa-2,4-diene-1-carboxylate <=> 2-Succinylbenzoate. 2-Succinylbenzoate + H2O <=> (1R,6R)-6-Hydroxy-2-succinylcyclohexa-2,4-diene-1-carboxylate (R04031, EC 4.2.1.113). Catalysed by o-succinylbenzoate synthase: menC (D5067_0007380).
5. 2-Succinylbenzoate <=> 2-Succinylbenzoyl-CoA. ATP + 2-Succinylbenzoate + CoA <=> AMP + Diphosphate + 2-Succinylbenzoyl-CoA (R04030, EC 6.2.1.26). Catalysed by o-succinylbenzoate---CoA ligase: menE (D5067_0007385).
6. 2-Succinylbenzoyl-CoA <=> 1,4-Dihydroxy-2-naphthoyl-CoA. 2-Succinylbenzoyl-CoA <=> 1,4-Dihydroxy-2-naphthoyl-CoA + H2O (R07263, EC 4.1.3.36). Catalysed by naphthoate synthase: menB (D5067_0007375).
7. 1,4-Dihydroxy-2-naphthoyl-CoA <=> 1,4-Dihydroxy-2-naphthoate. 1,4-Dihydroxy-2-naphthoyl-CoA + H2O <=> 1,4-Dihydroxy-2-naphthoate + CoA (R07262, EC 3.1.2.28). Catalysed by 1,4-dihydroxy-2-naphthoyl-CoA hydrolase: menI (D5067_0013430).
8. 1,4-Dihydroxy-2-naphthoate + all-trans-Polyprenyl diphosphate <=> Demethylmenaquinol. all-trans-Polyprenyl diphosphate + 1,4-Dihydroxy-2-naphthoate <=> Demethylmenaquinol + Diphosphate + CO2 (R10757, EC 2.5.1.74). Catalysed by 1,4-dihydroxy-2-naphthoate polyprenyltransferase: menA (D5067_0022805).
9. Demethylmenaquinol <=> Menaquinol. Demethylmenaquinol + S-Adenosyl-L-methionine <=> Menaquinol + S-Adenosyl-L-homocysteine (R09736, EC 2.1.1.163). Catalysed by demethylmenaquinone methyltransferase / 2-methoxy-6-polyprenyl-1,4-benzoquinol methylase: ubiE (D5067_0001010).

[Ubiquinone biosynthesis, prokaryotes, chorismate (+ polyprenyl-PP) => ubiquinol (module M00117, complete in this genome)]
1. Chorismate <=> 4-Hydroxybenzoate. 4-Hydroxybenzoate + Pyruvate <=> Chorismate (R01302, EC 4.1.3.40). Catalysed by chorismate lyase: ubiC (D5067_0021855).
2. 4-Hydroxybenzoate + all-trans-Polyprenyl diphosphate <=> 4-Hydroxy-3-polyprenylbenzoate. all-trans-Polyprenyl diphosphate + 4-Hydroxybenzoate <=> 4-Hydroxy-3-polyprenylbenzoate + Diphosphate (R05000, EC 2.5.1.39). Catalysed by 4-hydroxybenzoate polyprenyltransferase: D5067_0021850.
3. 4-Hydroxy-3-polyprenylbenzoate <=> 2-Polyprenylphenol. 2-Polyprenylphenol + CO2 <=> 4-Hydroxy-3-polyprenylbenzoate (R04985, EC 4.1.1.98). Catalysed by 4-hydroxy-3-polyprenylbenzoate decarboxylase: ubiD (D5067_0001050); flavin prenyltransferase: D5067_0004910, D5067_0007135.
4. 2-Polyprenylphenol <=> 2-Polyprenyl-6-hydroxyphenol. 2-Polyprenylphenol + NADPH + H+ + Oxygen <=> 2-Polyprenyl-6-hydroxyphenol + NADP+ + H2O (R08768, EC 1.14.13.240). Catalysed by 2-polyprenylphenol 6-hydroxylase: ubiI (D5067_0004180).
5. 2-Polyprenyl-6-hydroxyphenol <=> 2-Polyprenyl-6-methoxyphenol. 2-Polyprenyl-6-hydroxyphenol + S-Adenosyl-L-methionine <=> 2-Polyprenyl-6-methoxyphenol + S-Adenosyl-L-homocysteine (R08769, EC 2.1.1.222). Catalysed by 2-polyprenyl-6-hydroxyphenyl methylase / 3-demethylubiquinone-9 3-methyltransferase: ubiG (D5067_0007440).
6. 2-Polyprenyl-6-methoxyphenol <=> 2-Methoxy-6-all-trans-polyprenyl-1,4-benzoquinol. 2-Polyprenyl-6-methoxyphenol + Oxygen <=> 2-Methoxy-6-all-trans-polyprenyl-1,4-benzoquinol + H2O (R12658, EC 1.14.13.-). Catalysed by 2-octaprenyl-6-methoxyphenol hydroxylase: ubiH (D5067_0004175).
7. 2-Methoxy-6-all-trans-polyprenyl-1,4-benzoquinol <=> 5-Methoxy-2-methyl-3-(all-trans-polyprenyl)benzene-1,4-diol. S-Adenosyl-L-methionine + 2-Methoxy-6-all-trans-polyprenyl-1,4-benzoquinol <=> S-Adenosyl-L-homocysteine + 5-Methoxy-2-methyl-3-(all-trans-polyprenyl)benzene-1,4-diol (R09737, EC 2.1.1.201). Catalysed by demethylmenaquinone methyltransferase / 2-methoxy-6-polyprenyl-1,4-benzoquinol methylase: ubiE.
8. 5-Methoxy-2-methyl-3-(all-trans-polyprenyl)benzene-1,4-diol <=> 3-Demethylubiquinol. 5-Methoxy-2-methyl-3-(all-trans-polyprenyl)benzene-1,4-diol + Reduced acceptor + Oxygen <=> 3-Demethylubiquinol + Acceptor + H2O (R12067, EC 1.14.99.60). Catalysed by 3-demethoxyubiquinol 3-hydroxylase: ubiF (D5067_0016515).
9. 3-Demethylubiquinol <=> Ubiquinol. S-Adenosyl-L-methionine + 3-Demethylubiquinol <=> S-Adenosyl-L-homocysteine + Ubiquinol (R12657, EC 2.1.1.64). Catalysed by 2-polyprenyl-6-hydroxyphenyl methylase / 3-demethylubiquinone-9 3-methyltransferase: ubiG.

[C5 isoprenoid biosynthesis, non-mevalonate pathway (module M00096, complete in this genome)]
1. D-Glyceraldehyde 3-phosphate + Pyruvate <=> 1-Deoxy-D-xylulose 5-phosphate. Pyruvate + D-Glyceraldehyde 3-phosphate <=> 1-Deoxy-D-xylulose 5-phosphate + CO2 (R05636, EC 2.2.1.7). Catalysed by 1-deoxy-D-xylulose-5-phosphate synthase: D5067_0017870.
2. 1-Deoxy-D-xylulose 5-phosphate <=> 2-C-Methyl-D-erythritol 4-phosphate. 2-C-Methyl-D-erythritol 4-phosphate + NADP+ <=> 1-Deoxy-D-xylulose 5-phosphate + NADPH + H+ (R05688, EC 1.1.1.267). Catalysed by 1-deoxy-D-xylulose-5-phosphate reductoisomerase: ispC (D5067_0018800).
3. 2-C-Methyl-D-erythritol 4-phosphate <=> 4-(Cytidine 5'-diphospho)-2-C-methyl-D-erythritol. 2-C-Methyl-D-erythritol 4-phosphate + CTP <=> 4-(Cytidine 5'-diphospho)-2-C-methyl-D-erythritol + Diphosphate (R05633, EC 2.7.7.60). Catalysed by 2-C-methyl-D-erythritol 4-phosphate cytidylyltransferase: ispD (D5067_0004855).
4. 4-(Cytidine 5'-diphospho)-2-C-methyl-D-erythritol <=> 2-Phospho-4-(cytidine 5'-diphospho)-2-C-methyl-D-erythritol. 4-(Cytidine 5'-diphospho)-2-C-methyl-D-erythritol + ATP <=> 2-Phospho-4-(cytidine 5'-diphospho)-2-C-methyl-D-erythritol + ADP (R05634, EC 2.7.1.148). Catalysed by 4-diphosphocytidyl-2-C-methyl-D-erythritol kinase: ispE (D5067_0009995).
5. 2-Phospho-4-(cytidine 5'-diphospho)-2-C-methyl-D-erythritol <=> 2-C-Methyl-D-erythritol 2,4-cyclodiphosphate. 2-Phospho-4-(cytidine 5'-diphospho)-2-C-methyl-D-erythritol <=> 2-C-Methyl-D-erythritol 2,4-cyclodiphosphate + CMP (R05637, EC 4.6.1.12). Catalysed by 2-C-methyl-D-erythritol 2,4-cyclodiphosphate synthase: ispF (D5067_0004860).
6. 2-C-Methyl-D-erythritol 2,4-cyclodiphosphate <=> 1-Hydroxy-2-methyl-2-butenyl 4-diphosphate. 2-C-Methyl-D-erythritol 2,4-cyclodiphosphate + 2 Reduced ferredoxin <=> 1-Hydroxy-2-methyl-2-butenyl 4-diphosphate + H2O + 2 Oxidized ferredoxin (R08689, EC 1.17.7.1). Catalysed by (E)-4-hydroxy-3-methylbut-2-enyl-diphosphate synthase: ispG (D5067_0006330). Alternatively: 1-Hydroxy-2-methyl-2-butenyl 4-diphosphate + H2O + Oxidized flavodoxin <=> 2-C-Methyl-D-erythritol 2,4-cyclodiphosphate + Reduced flavodoxin (R10859, EC 1.17.7.3). Catalysed by (E)-4-hydroxy-3-methylbut-2-enyl-diphosphate synthase: ispG.
7. 1-Hydroxy-2-methyl-2-butenyl 4-diphosphate <=> Isopentenyl diphosphate. 1-Hydroxy-2-methyl-2-butenyl 4-diphosphate + 2 Reduced ferredoxin + 2 H+ <=> Isopentenyl diphosphate + 2 Oxidized ferredoxin + H2O (R05884, EC 1.17.7.4). Catalysed by 4-hydroxy-3-methylbut-2-en-1-yl diphosphate reductase: ispH (D5067_0019525).
8. Isopentenyl diphosphate <=> Dimethylallyl diphosphate (R01123, EC 5.3.3.2). Catalysed by isopentenyl-diphosphate Delta-isomerase: D5067_0004290.

[Siroheme biosynthesis, glutamyl-tRNA => siroheme (module M00846, complete in this genome)]
1. L-Glutamyl-tRNA(Glu) <=> (S)-4-Amino-5-oxopentanoate. Reaction R04109 (hemA), as in step 2 of module M00121.
2. (S)-4-Amino-5-oxopentanoate <=> 5-Aminolevulinate. Reaction R02272 (hemL), as in step 3 of module M00121.
3. 5-Aminolevulinate <=> Porphobilinogen. Reaction R00036 (hemB), as in step 4 of module M00121.
4. Porphobilinogen <=> Hydroxymethylbilane. Reaction R00084 (hemC), as in step 5 of module M00121.
5. Hydroxymethylbilane <=> Uroporphyrinogen III. Reaction R03165 (hemD), as in step 6 of module M00121.
6. Uroporphyrinogen III <=> Precorrin 2. 2 S-Adenosyl-L-methionine + Uroporphyrinogen III <=> 2 S-Adenosyl-L-homocysteine + Precorrin 2 (R03194, EC 2.1.1.107). Catalysed by uroporphyrin-III C-methyltransferase / precorrin-2 dehydrogenase / sirohydrochlorin ferrochelatase: cobA (D5067_0001795), cobA (D5067_0004825); uroporphyrin-III C-methyltransferase: hemX (D5067_0000880).
7. Precorrin 2 <=> Sirohydrochlorin. Precorrin 2 + NAD+ <=> Sirohydrochlorin + NADH + H+ (R03947, EC 1.3.1.76). Catalysed by uroporphyrin-III C-methyltransferase / precorrin-2 dehydrogenase / sirohydrochlorin ferrochelatase: cobA.
8. Sirohydrochlorin <=> Siroheme. Siroheme + 2 H+ <=> Fe2+ + Sirohydrochlorin (R02864, EC 4.99.1.4). Catalysed by uroporphyrin-III C-methyltransferase / precorrin-2 dehydrogenase / sirohydrochlorin ferrochelatase: cobA.

[Ubiquinone biosynthesis, O2-independent, prokaryotes, chorismate (+ polyprenyl-PP) => ubiquinol (module M00989, complete in this genome)]
1. Chorismate <=> 4-Hydroxybenzoate. Reaction R01302 (ubiC), as in step 1 of module M00117.
2. 4-Hydroxybenzoate + all-trans-Polyprenyl diphosphate <=> 4-Hydroxy-3-polyprenylbenzoate. Reaction R05000 (D5067_0021850), as in step 2 of module M00117.
3. 4-Hydroxy-3-polyprenylbenzoate <=> 2-Polyprenylphenol. Reaction R04985 (ubiD, D5067_0004910, D5067_0007135), as in step 3 of module M00117.
4. 2-Polyprenylphenol <=> 2-Polyprenyl-6-hydroxyphenol. 2-Polyprenylphenol + Prephenate + Acceptor <=> 2-Polyprenyl-6-hydroxyphenol + Phenylpyruvate + CO2 + Reduced acceptor (R13439, EC 1.97.1.15). Catalysed by 2-(all-trans-polyprenyl)phenol 6-hydroxylase (prephenate) UbiU: D5067_0002855; 2-(all-trans-polyprenyl)phenol 6-hydroxylase (prephenate) UbiV: D5067_0002850.
5. 2-Polyprenyl-6-hydroxyphenol <=> 2-Polyprenyl-6-methoxyphenol. Reaction R08769 (ubiG), as in step 5 of module M00117.
6. 2-Polyprenyl-6-methoxyphenol <=> 2-Methoxy-6-all-trans-polyprenyl-1,4-benzoquinol. 2-Polyprenyl-6-methoxyphenol + Prephenate + Acceptor <=> 2-Methoxy-6-all-trans-polyprenyl-1,4-benzoquinol + Phenylpyruvate + CO2 + Reduced acceptor (R13440, EC 1.97.1.15). Catalysed by 2-(all-trans-polyprenyl)phenol 6-hydroxylase (prephenate) UbiU: D5067_0002855; 2-(all-trans-polyprenyl)phenol 6-hydroxylase (prephenate) UbiV: D5067_0002850.
7. 2-Methoxy-6-all-trans-polyprenyl-1,4-benzoquinol <=> 5-Methoxy-2-methyl-3-(all-trans-polyprenyl)benzene-1,4-diol. Reaction R09737 (ubiE), as in step 7 of module M00117.
8. 5-Methoxy-2-methyl-3-(all-trans-polyprenyl)benzene-1,4-diol <=> 3-Demethylubiquinol. 5-Methoxy-2-methyl-3-(all-trans-polyprenyl)benzene-1,4-diol + Prephenate + Acceptor <=> 3-Demethylubiquinol + Phenylpyruvate + CO2 + Reduced acceptor (R13441, EC 1.97.1.15). Catalysed by 2-(all-trans-polyprenyl)phenol 6-hydroxylase (prephenate) UbiU: D5067_0002855; 2-(all-trans-polyprenyl)phenol 6-hydroxylase (prephenate) UbiV: D5067_0002850.
9. 3-Demethylubiquinol <=> Ubiquinol. Reaction R12657 (ubiG), as in step 9 of module M00117.

[Shikimate pathway, phosphoenolpyruvate + erythrose-4P => chorismate (module M00022, complete in this genome)]
1. Phosphoenolpyruvate + D-Erythrose 4-phosphate <=> 2-Dehydro-3-deoxy-D-arabino-heptonate 7-phosphate. Phosphoenolpyruvate + D-Erythrose 4-phosphate + H2O <=> 2-Dehydro-3-deoxy-D-arabino-heptonate 7-phosphate + Orthophosphate (R01826, EC 2.5.1.54). Catalysed by 3-deoxy-7-phosphoheptulonate synthase: aroF (D5067_0005910), aroH (D5067_0013470), aroG (D5067_0016155).
2. 2-Dehydro-3-deoxy-D-arabino-heptonate 7-phosphate <=> 3-Dehydroquinate. 2-Dehydro-3-deoxy-D-arabino-heptonate 7-phosphate <=> 3-Dehydroquinate + Orthophosphate (R03083, EC 4.2.3.4). Catalysed by 3-dehydroquinate synthase: aroB (D5067_0001760).
3. 3-Dehydroquinate <=> 3-Dehydroshikimate. 3-Dehydroquinate <=> 3-Dehydroshikimate + H2O (R03084, EC 4.2.1.10). Catalysed by 3-dehydroquinate dehydratase II: aroQ (D5067_0002340).
4. 3-Dehydroshikimate <=> Shikimate. Shikimate + NADP+ <=> 3-Dehydroshikimate + NADPH + H+ (R02413, EC 1.1.1.25). Catalysed by shikimate dehydrogenase: aroE (D5067_0002205).
5. Shikimate <=> Shikimate 3-phosphate. ATP + Shikimate <=> ADP + Shikimate 3-phosphate (R02412, EC 2.7.1.71). Catalysed by shikimate kinase: aroK (D5067_0001755), aroL (D5067_0018035).
6. Shikimate 3-phosphate <=> 5-O-(1-Carboxyvinyl)-3-phosphoshikimate. Phosphoenolpyruvate + Shikimate 3-phosphate <=> Orthophosphate + 5-O-(1-Carboxyvinyl)-3-phosphoshikimate (R03460, EC 2.5.1.19). Catalysed by 3-phosphoshikimate 1-carboxyvinyltransferase: aroA (D5067_0015195).
7. 5-O-(1-Carboxyvinyl)-3-phosphoshikimate <=> Chorismate. 5-O-(1-Carboxyvinyl)-3-phosphoshikimate <=> Chorismate + Orthophosphate (R01714, EC 4.2.3.5). Catalysed by chorismate synthase: aroC (D5067_0007045).

[Tryptophan biosynthesis, chorismate => tryptophan (module M00023, complete in this genome)]
1. Chorismate <=> Anthranilate. Chorismate + Ammonia <=> Anthranilate + Pyruvate + H2O (R00985, EC 4.1.3.27). Catalysed by anthranilate synthase component I: D5067_0010305; anthranilate synthase/phosphoribosyltransferase: trpD (D5067_0010300). Alternatively: Chorismate + L-Glutamine <=> Anthranilate + Pyruvate + L-Glutamate (R00986, EC 4.1.3.27). Catalysed by anthranilate synthase component I: D5067_0010305; anthranilate synthase/phosphoribosyltransferase: trpD.
2. Anthranilate <=> N-(5-Phospho-D-ribosyl)anthranilate. N-(5-Phospho-D-ribosyl)anthranilate + Diphosphate <=> Anthranilate + 5-Phospho-alpha-D-ribose 1-diphosphate (R01073, EC 2.4.2.18). Catalysed by anthranilate synthase/phosphoribosyltransferase: trpD.
3. N-(5-Phospho-D-ribosyl)anthranilate <=> 1-(2-Carboxyphenylamino)-1-deoxy-D-ribulose 5-phosphate (R03509, EC 5.3.1.24). Catalysed by indole-3-glycerol phosphate synthase / phosphoribosylanthranilate isomerase: trpCF (D5067_0010295).
4. 1-(2-Carboxyphenylamino)-1-deoxy-D-ribulose 5-phosphate <=> Indoleglycerol phosphate. 1-(2-Carboxyphenylamino)-1-deoxy-D-ribulose 5-phosphate <=> Indoleglycerol phosphate + CO2 + H2O (R03508, EC 4.1.1.48). Catalysed by indole-3-glycerol phosphate synthase / phosphoribosylanthranilate isomerase: trpCF.
5. Indoleglycerol phosphate <=> L-Tryptophan. L-Serine + Indoleglycerol phosphate <=> L-Tryptophan + D-Glyceraldehyde 3-phosphate + H2O (R02722, EC 4.2.1.20). Catalysed by tryptophan synthase alpha chain: trpA (D5067_0010285); tryptophan synthase beta chain: trpB (D5067_0010290).

[Glyoxylate cycle (module M00012, complete in this genome)]
1. Acetyl-CoA + Oxaloacetate <=> Citrate. Citrate + CoA <=> Acetyl-CoA + H2O + Oxaloacetate (R00351, EC 2.3.3.1). Catalysed by citrate synthase: D5067_0016315.
2. Citrate <=> cis-Aconitate. Citrate <=> cis-Aconitate + H2O (R01325, EC 4.2.1.3). Catalysed by aconitate hydratase: acnA (D5067_0010365); aconitate hydratase 2 / 2-methylisocitrate dehydratase: acnB (D5067_0019085).
3. cis-Aconitate <=> Isocitrate. Isocitrate <=> cis-Aconitate + H2O (R01900, EC 4.2.1.3). Catalysed by aconitate hydratase: acnA; aconitate hydratase 2 / 2-methylisocitrate dehydratase: acnB.
4. Isocitrate <=> Glyoxylate. Isocitrate <=> Succinate + Glyoxylate (R00479, EC 4.1.3.1). Catalysed by isocitrate/methylisocitrate lyase: aceA (D5067_0021975).
5. Acetyl-CoA + Glyoxylate <=> (S)-Malate. (S)-Malate + CoA <=> Acetyl-CoA + H2O + Glyoxylate (R00472, EC 2.3.3.9). Catalysed by malate synthase: aceB (D5067_0021980).
6. (S)-Malate <=> Oxaloacetate. (S)-Malate + NAD+ <=> Oxaloacetate + NADH + H+ (R00342, EC 1.1.1.37). Catalysed by malate dehydrogenase: mdh (D5067_0002450).

[Threonine biosynthesis, aspartate => homoserine => threonine (module M00018, complete in this genome)]
1. L-Aspartate <=> 4-Phospho-L-aspartate. ATP + L-Aspartate <=> ADP + 4-Phospho-L-aspartate (R00480, EC 2.7.2.4). Catalysed by aspartate kinase: lysC (D5067_0021920); bifunctional aspartokinase / homoserine dehydrogenase 1: thrA (D5067_0019645); bifunctional aspartokinase / homoserine dehydrogenase 2: D5067_0022755.
2. 4-Phospho-L-aspartate <=> L-Aspartate 4-semialdehyde. L-Aspartate 4-semialdehyde + Orthophosphate + NADP+ <=> 4-Phospho-L-aspartate + NADPH + H+ (R02291, EC 1.2.1.11). Catalysed by aspartate-semialdehyde dehydrogenase: asd (D5067_0001565).
3. L-Aspartate 4-semialdehyde <=> L-Homoserine. L-Homoserine + NAD+ <=> L-Aspartate 4-semialdehyde + NADH + H+ (R01773, EC 1.1.1.3). Catalysed by bifunctional aspartokinase / homoserine dehydrogenase 1: thrA; bifunctional aspartokinase / homoserine dehydrogenase 2: D5067_0022755. Alternatively: L-Homoserine + NADP+ <=> L-Aspartate 4-semialdehyde + NADPH + H+ (R01775, EC 1.1.1.3). Catalysed by bifunctional aspartokinase / homoserine dehydrogenase 1: thrA; bifunctional aspartokinase / homoserine dehydrogenase 2: D5067_0022755.
4. L-Homoserine <=> O-Phospho-L-homoserine. ATP + L-Homoserine <=> ADP + O-Phospho-L-homoserine (R01771, EC 2.7.1.39). Catalysed by homoserine kinase: thrB (D5067_0019640).
5. O-Phospho-L-homoserine <=> L-Threonine. O-Phospho-L-homoserine + H2O <=> L-Threonine + Orthophosphate (R01466, EC 4.2.3.1). Catalysed by threonine synthase: thrC (D5067_0019635).

[Trehalose biosynthesis, D-glucose-1P => trehalose (module M00565, complete in this genome)]
1. D-Glucose 1-phosphate <=> ADP-glucose. ATP + D-Glucose 1-phosphate <=> Diphosphate + ADP-glucose (R00948, EC 2.7.7.27). Catalysed by glucose-1-phosphate adenylyltransferase: glgC (D5067_0001580).
2. ADP-glucose <=> Amylose. ADP-glucose + Amylose <=> ADP + Amylose (R02421, EC 2.4.1.21). Catalysed by starch synthase: glgA (D5067_0001585).
3. Amylose <=> Starch (R02110, EC 2.4.1.18). Catalysed by 1,4-alpha-glucan branching enzyme: glgB (D5067_0001570).
4. Starch <=> Maltodextrin. Starch + n H2O <=> (n+1) Maltodextrin (R11261, EC 3.2.1.68). Catalysed by isoamylase: glgX (D5067_0011635).
5. Maltodextrin <=> 1-alpha-D-[(1->4)-alpha-D-Glucosyl](n-1)-alpha-D-glucopyranoside (R01824, EC 5.4.99.15). Catalysed by (1->4)-alpha-D-glucan 1-alpha-D-glucosylmutase: treY (D5067_0011630).
6. 1-alpha-D-[(1->4)-alpha-D-Glucosyl](n-1)-alpha-D-glucopyranoside <=> alpha,alpha-Trehalose. 1-alpha-D-[(1->4)-alpha-D-Glucosyl](n-1)-alpha-D-glucopyranoside + H2O <=> alpha,alpha-Trehalose + Maltodextrin (R11256, EC 3.2.1.141). Catalysed by maltooligosyltrehalose trehalohydrolase: treZ (D5067_0011625).

[Pantothenate biosynthesis, valine/L-aspartate => pantothenate (module M00119, complete in this genome)]
1. L-Valine <=> 3-Methyl-2-oxobutanoic acid. Reaction R01214 (ilvE), as in step 5 of module M00019.
2. 3-Methyl-2-oxobutanoic acid <=> 2-Dehydropantoate. 5,10-Methylenetetrahydrofolate + 3-Methyl-2-oxobutanoic acid + H2O <=> Tetrahydrofolate + 2-Dehydropantoate (R01226, EC 2.1.2.11). Catalysed by 3-methyl-2-oxobutanoate hydroxymethyltransferase: panB (D5067_0018975).
3. 2-Dehydropantoate <=> (R)-Pantoate. (R)-Pantoate + NADP+ <=> 2-Dehydropantoate + NADPH + H+ (R02472, EC 1.1.1.169). Catalysed by 2-dehydropantoate 2-reductase: D5067_0017160, panE (D5067_0017845).
